Cardiolipin Biosynthesis CL(16:0/16:0/22:5(7Z,10Z,13Z,16Z,19Z)/22:5(7Z,10Z,13Z,16Z,19Z)) (SMP0077240, PW078256)

Organism: Bos taurus
Category: Metabolite Pathway / Metabolic
Propagated by homology from SMP0027042

Summary
Cardiolipin (CL) is an important component of the inner mitochondrial membrane where it constitutes about 20% of the total lipid composition. It is essential for the optimal function of numerous enzymes that are involved in mitochondrial energy metabolism. (Wikipedia) Cardiolipin biosynthesis occurs mainly in the mitochondria, but there also exists an alternative synthesis route for CDP-diacylglycerol that takes place in the endoplasmic reticulum. This second route may supplement this pathway. All membrane-localized enzymes are coloured dark green in the image. First, dihydroxyacetone phosphate (or glycerone phosphate) from glycolysis is used by the cytosolic enzyme glycerol-3-phosphate dehydrogenase [NAD(+)] to synthesize sn-glycerol 3-phosphate. Second, the mitochondrial outer membrane enzyme glycerol-3-phosphate acyltransferase esterifies an acyl-group to the sn-1 position of sn-glycerol 3-phosphate to form 1-acyl-sn-glycerol 3-phosphate (lysophosphatidic acid or LPA). Third, the enzyme 1-acyl-sn-glycerol-3-phosphate acyltransferase converts LPA into phosphatidic acid (PA or 1,2-diacyl-sn-glycerol 3-phosphate) by esterifying an acyl-group to the sn-2 position of the glycerol backbone. PA is then transferred to the inner mitochondrial membrane to continue cardiolipin synthesis. Fourth, magnesium-dependent phosphatidate cytidylyltransferase catalyzes the conversion of PA into CDP-diacylglycerol. Fifth, CDP-diacylglycerol--glycerol-3-phosphate 3-phosphatidyltransferase synthesizes phosphatidylglycerophosphate (PGP). Sixth, phosphatidylglycerophosphatase and protein-tyrosine phosphatase dephosphorylates PGP to form phosphatidylglycerol (PG). Last, cardiolipin synthase catalyzes the synthesis of cardiolipin by transferring a phosphatidyl group from a second CDP-diacylglycerol to PG. It requires a divalent metal cation cofactor.

Reactions
1. NADH + Dihydroxyacetone phosphate + Hydrogen Ion => NAD + Glycerol 3-phosphate; catalysed by Glycerol-3-phosphate dehydrogenase [NAD(+)], cytoplasmic (GPD1)
2. Palmityl-CoA + Glycerol 3-phosphate => Coenzyme A + LPA(16:0/0:0); catalysed by Dihydroxyacetone phosphate acyltransferase (GNPAT)
3. Palmityl-CoA + LPA(16:0/0:0) => Coenzyme A + PA(16:0/16:0); catalysed by 1-acyl-sn-glycerol-3-phosphate acyltransferase delta (AGPAT4)
4. Transport: PA(16:0/16:0) [Mitochondrial Outer Membrane] => PA(16:0/16:0) [Mitochondrial Inner Membrane]
5. Cytidine triphosphate + PA(16:0/16:0) => Pyrophosphate + CDP-DG(16:0/16:0); catalysed by Phosphatidate cytidylyltransferase 2 (CDS2); EC 2.7.7.41
6. Glycerol 3-phosphate + CDP-DG(16:0/16:0) => Cytidine monophosphate + PGP(16:0/16:0); catalysed by CDP-diacylglycerol--glycerol-3-phosphate 3-phosphatidyltransferase, mitochondrial (PGS1); EC 2.7.8.5
7. Water + PGP(16:0/16:0) => PG(16:0/16:0) + Phosphate; catalysed by Protein tyrosine phosphatase, mitochondrial 1 (PTPMT1)
8. PG(16:0/16:0) + CDP-DG(22:5(7Z,10Z,13Z,16Z,19Z)/22:5(7Z,10Z,13Z,16Z,19Z)) => Cytidine monophosphate + CL(16:0/16:0/22:5(7Z,10Z,13Z,16Z,19Z)/22:5(7Z,10Z,13Z,16Z,19Z)); catalysed by CRLS1 protein (CRLS1)

Linked pathways
Glycolysis via Dihydroxyacetone phosphate

Proteins
Glycerol-3-phosphate dehydrogenase [NAD(+)], cytoplasmic (GPD1, Q5EA88); Phosphatidate cytidylyltransferase 2 (CDS2, A0JNC1); Dihydroxyacetone phosphate acyltransferase (GNPAT, A4IF87); CDP-diacylglycerol--glycerol-3-phosphate 3-phosphatidyltransferase, mitochondrial (PGS1, Q2KJ28); CRLS1 protein (CRLS1, A5PJS7); Protein tyrosine phosphatase, mitochondrial 1 (PTPMT1, Q2NKZ7); 1-acyl-sn-glycerol-3-phosphate acyltransferase delta (AGPAT4, Q5E9R2)

Metabolites
CDP-DG(16:0/16:0); CDP-DG(22:5(7Z,10Z,13Z,16Z,19Z)/22:5(7Z,10Z,13Z,16Z,19Z)); CL(16:0/16:0/22:5(7Z,10Z,13Z,16Z,19Z)/22:5(7Z,10Z,13Z,16Z,19Z)); Coenzyme A; Cytidine monophosphate; Cytidine triphosphate; Dihydroxyacetone phosphate; Glycerol 3-phosphate; Hydrogen Ion; LPA(16:0/0:0); NAD; NADH; PA(16:0/16:0); PG(16:0/16:0); PGP(16:0/16:0); Palmityl-CoA; Phosphate; Pyrophosphate; Water

References
PMID 22409430, PMID 16305752, PMID 19393038